De Novo Triacylglycerol Biosynthesis TG(20:4(5Z,8Z,11Z,14Z)/24:1(15Z)/20:4(5Z,8Z,11Z,14Z)) (PW158810)

Organism: Bos taurus
Category: Metabolic
Propagated by homology from PW025727

Reactions among these elements:
1. Dihydroxyacetone phosphate + NADH => Glycerol 3-phosphate + NAD; catalyst: Glycerol-3-phosphate dehydrogenase [NAD(+)], cytoplasmic (GPD1)
2. Arachidonyl-CoA + Glycerol 3-phosphate => Coenzyme A + LysoPA(20:4(5Z,8Z,11Z,14Z)/0:0); catalyst: Glycerol-3-phosphate acyltransferase (GNPAT)
3. LysoPA(20:4(5Z,8Z,11Z,14Z)/0:0) + Nervonoyl-CoA => Coenzyme A + PA(20:4(5Z,8Z,11Z,14Z)/24:1(15Z)); catalyst: 1-Acyl-sn-glycerol-3-phosphate acyltransferase (AGPAT1)
4. PA(20:4(5Z,8Z,11Z,14Z)/24:1(15Z)) + Water => DG(20:4(5Z,8Z,11Z,14Z)/24:1(15Z)/0:0) + Phosphate; catalyst: Phosphatidate phosphatase
5. DG(20:4(5Z,8Z,11Z,14Z)/24:1(15Z)/0:0) + Arachidonyl-CoA => TG(20:4(5Z,8Z,11Z,14Z)/24:1(15Z)/20:4(5Z,8Z,11Z,14Z)) + Coenzyme A; catalyst: Diacylglycerol O-acyltransferase

Proteins:
Glycerol-3-phosphate dehydrogenase [NAD(+)], cytoplasmic (GPD1, Q5EA88)

Metabolites:
Arachidonyl-CoA; Coenzyme A; DG(20:4(5Z,8Z,11Z,14Z)/24:1(15Z)/0:0); Dihydroxyacetone phosphate; Glycerol 3-phosphate; Hydrogen Ion; LysoPA(20:4(5Z,8Z,11Z,14Z)/0:0); NAD; NADH; Nervonoyl-CoA; PA(20:4(5Z,8Z,11Z,14Z)/24:1(15Z)); Phosphate; TG(20:4(5Z,8Z,11Z,14Z)/24:1(15Z)/20:4(5Z,8Z,11Z,14Z)); Water

Summary:
A triglyceride (TG, triacylglycerol, TAG, or triacylglyceride) is an ester derived from glycerol and three fatty acids. Triglycerides are the main constituents of body fat in humans and other animals, as well as vegetable fat. They are also present in the blood to enable the bidirectional transference of adipose fat and blood glucose from the liver, and are a major component of human skin oils. (Wikipedia) De novo biosynthesis of triglycerides is also known as the phosphatidic acid pathway, and it is mainly associated with the liver and adipose tissue. All membrane-localized enzymes are coloured dark green in the image. First, dihydroxyacetone phosphate (or glycerone phosphate) from glycolysis is used by the cytosolic enzyme glycerol-3-phosphate dehydrogenase [NAD(+)] to synthesize sn-glycerol 3-phosphate. Second, the mitochondrial outer membrane enzyme glycerol-3-phosphate acyltransferase esterifies an acyl-group to the sn-1 position of sn-glycerol 3-phosphate to form 1-acyl-sn-glycerol 3-phosphate (lysophosphatidic acid or LPA). The next three steps are localized to the endoplasmic reticulum membrane. The enzyme 1-acyl-sn-glycerol-3-phosphate acyltransferase converts LPA into phosphatidic acid (1,2-diacyl-sn-glycerol 3-phosphate) by esterifying an acyl-group to the sn-2 position of the glycerol backbone. Next, magnesium-dependent phosphatidate phosphatase catalyzes the conversion of phosphatidic acid into diacylglycerol. Last, the enzyme diacylglycerol O-acyltransferase synthesizes triacylglycerol from diacylglycerol and a fatty acyl-CoA.